Murein Biosynthesis in Peptoniphilus grossensis ph5
Subsystem of EMBL GEMs Peptoniphilus grossensis ph5, a genome-scale metabolic model of Peptoniphilus grossensis ph5. It holds 4 reactions and 2 genes.
The model file names no subsystems; reactions are grouped by the subsystem or pathway that their identifiers have in BiGG, VMH, KEGG or MetaCyc, so a group may be only a fragment of its pathway.

1. Murein polymerizing transglycosylase
   2 Undecaprenyl-diphospho-N-acetylmuramoyl-(N-acetylglucosamine)-L-ala-D-glu-meso-2,6-diaminopimeloyl-D-ala-D-ala [cytosol] => 2 H+ [cytosol] + 2 Undecaprenyl diphosphate [cytosol] + Two linked disacharide pentapeptide murein units (uncrosslinked, middle of chain) [periplasm]
   Genes: HGPG_RS01575 [WP_019124298_1]

2. Murein D,D-carboxypeptidase (murein5p5p) (periplasm), EC 3.4.16.4
   H2O + Two linked disacharide pentapeptide murein units (uncrosslinked, middle of chain) => D-Alanine + Two linked disacharide pentapeptide and tetrapeptide murein units (uncrosslinked, middle of chain)  (periplasm)
   Genes: HGPG_RS06995 [WP_019125348_1]

3. Murein D,D-carboxypeptidase (murein5p4p) (periplasm), EC 3.4.16.4
   H2O + Two linked disacharide pentapeptide and tetrapeptide murein units (uncrosslinked, middle of chain) => D-Alanine + Two linked disacharide tetrapeptide murein units (uncrosslinked, middle of chain)  (periplasm)
   Genes: HGPG_RS06995 [WP_019125348_1]

4. Murein L,D-carboxypeptidase (murein4p4p) (periplasm), EC 3.4.17.13
   H2O + Two linked disacharide tetrapeptide murein units (uncrosslinked, middle of chain) => D-Alanine + Two linked disacharide tetrapeptide and tripeptide murein units (uncrosslinked, middle of chain)  (periplasm)

Genes: HGPG_RS06995, HGPG_RS01575